One subsystem of Model Exported from COBRA Toolbox (jensenlab/BacterAI), a genome-scale metabolic model of an organism or community that the file does not name: 3 reactions and 3 genes.
The model file names no subsystems; reactions are grouped by the subsystem or pathway that their identifiers have in BiGG, VMH, KEGG or MetaCyc, so a group may be only a fragment of its pathway.

1. L-Glutamate racemase, EC 5.1.1.3
   L-Glutamate <-> D-Glutamate  (cytosol)
   Genes: SMU_1718

2. UDP-N-acetylmuramoyl-L-alanine:D-glutamate ligase(ADP-forming), EC 6.3.2.9
   ATP + D-Glutamate + UDP-N-acetylmuramoyl-L-alanine -> ADP + Phosphate + H+ + UDP-N-acetylmuramoyl-L-alanyl-D-glutamate  (cytosol)
   Genes: SMU_548

3. UDP-N-acetylmuramate:L-alanine ligase (ADP-forming), EC 6.3.2.8
   ATP + L-Alanine + UDP-MurNAc -> ADP + Phosphate + H+ + UDP-N-acetylmuramoyl-L-alanine  (cytosol)
   Genes: SMU_1731

Genes: SMU_1718, SMU_548, SMU_1731

Subsystem: D-Glutamine and D-glutamate metabolism